Cardiolipin Biosynthesis CL(14:0/i-14:0/i-17:0/20:0) (SMP0277611)

Organism: Mus musculus
Category: Metabolite Pathway / Metabolic

Description
Cardiolipin (CL) is an important component of the inner mitochondrial membrane where it constitutes about 20% of the total lipid composition. It is essential for the optimal function of numerous enzymes that are involved in mitochondrial energy metabolism (Wikipedia). Cardiolipin biosynthesis occurs mainly in the mitochondria, but there also exists an alternative synthesis route for CDP-diacylglycerol that takes place in the endoplasmic reticulum. This second route may supplement this pathway. All membrane-localized enzymes are coloured dark green in the image. First, dihydroxyacetone phosphate (or glycerone phosphate) from glycolysis is used by the cytosolic enzyme glycerol-3-phosphate dehydrogenase [NAD(+)] to synthesize sn-glycerol 3-phosphate. Second, the mitochondrial outer membrane enzyme glycerol-3-phosphate acyltransferase esterifies an acyl-group to the sn-1 position of sn-glycerol 3-phosphate to form 1-acyl-sn-glycerol 3-phosphate (lysophosphatidic acid or LPA). Third, the enzyme 1-acyl-sn-glycerol-3-phosphate acyltransferase converts LPA into phosphatidic acid (PA or 1,2-diacyl-sn-glycerol 3-phosphate) by esterifying an acyl-group to the sn-2 position of the glycerol backbone. PA is then transferred to the inner mitochondrial membrane to continue cardiolipin synthesis. Fourth, magnesium-dependent phosphatidate cytidylyltransferase catalyzes the conversion of PA into CDP-diacylglycerol. Fifth, CDP-diacylglycerol--glycerol-3-phosphate 3-phosphatidyltransferase synthesizes phosphatidylglycerophosphate (PGP). Sixth, phosphatidylglycerophosphatase and protein-tyrosine phosphatase dephosphorylates PGP to form phosphatidylglycerol (PG). Last, cardiolipin synthase catalyzes the synthesis of cardiolipin by transferring a phosphatidyl group from a second CDP-diacylglycerol to PG. It requires a divalent metal cation cofactor.

References
PMID 3027100, PMID 3755721, PMID 3015943, PMID 1721057, PMID 16682971, PMID 16141072